Pentose and glucuronate interconversions in Xylella fastidiosa (strain Temecula1 / ATCC 700964)
Subsystem of Path2Models BMID000000141056, a genome-scale metabolic model of Xylella fastidiosa (strain Temecula1 / ATCC 700964). It holds 5 reactions and 7 genes.
The model assigns no subsystems; reactions are grouped by the KEGG pathway of their KEGG reaction, so a group may be only a fragment of its pathway. Arrows are two-way because the pipeline did not curate directions.

- D-xylulose 5-phosphate(2-) ⇌ D-ribulose 5-phosphate(2-) in the intracellular. D-Ribulose-5-phosphate 3-epimerase (EC 5.1.3.1), encoded by PD0168 or MetaCyc_GIX4_168_MONOMER.
- H(+) + diphosphate(3-) + UDP-D-glucose(2-) ⇌ H(+) + UTP (3-) + alpha-D-glucose 1-phosphate(2-) in the intracellular. UTP:alpha-D-glucose-1-phosphate uridylyltransferase (EC 2.7.7.9), encoded by PD1450 or MetaCyc_GIX4_1450_MONOMER.
- H2O + UDP-D-glucose(2-) + 2 NAD(+) ⇌ 3 H(+) + 2 NADH(2-) + UDP-alpha-D-glucuronate(3-) in the intracellular. UDP-glucose:NAD+ 6-oxidoreductase (EC 1.1.1.22), encoded by PD1167 or MetaCyc_GIX4_1167_MONOMER.
- H2O + Pectate ⇌ alpha-D-galacturonate + Pectate in the intracellular. Poly(1,4-alpha-D-galacturonate) galacturonohydrolase (EC 3.2.1.15, 3.2.1.67), encoded by PD1485.
- H2O + Pectate ⇌ alpha-D,alpha-D-digalacturonate + Pectate in the intracellular. Poly(1,4-alpha-D-galacturonate) glycanohydrolase (EC 3.2.1.15), encoded by PD1485.